tarmodel_candida (hongzhonglu/AlphaGEM): Butanoate metabolism
Organism: an organism or community that the file does not name
5 reactions and 4 genes.
The model file names no subsystems; reactions are grouped by the subsystem or pathway that their identifiers have in BiGG, VMH, KEGG or MetaCyc, so a group may be only a fragment of its pathway.

1. (R,R)-butanediol dehydrogenase, EC 1.1.1.4
   (R,R)-2,3-butanediol + NAD <=> (R)-acetoin + H+ + NADH  (cytosol)
   Genes: A0A1D8PSZ0 or A0A1D8PDC5

2. bicarbonate formation
   H2O + carbon dioxide <=> bicarbonate + H+  (cytosol)
   Genes: Q5A207 or Q5AJ71

3. (R)-Acetoin:NAD+ oxidoreductase, EC 1.1.1.303
   diacetyl + H+ + NADH => (R)-acetoin + NAD  (cytosol)
   Genes: A0A1D8PDC5
   Note: added after new annotation (PR #142) | rxnDirection curated (PR #227)

4. Probable diacetyl reductase [(R)-acetoin forming] 2 (EC 1.1.1.303)
   (R)-acetoin [nucleus] + NAD [nucleus] <=> diacetyl [nucleus] + H+ [cytosol] + NADH [nucleus]
   Genes: A0A1D8PDC5
   Note: added after new annotation (PR #142)

5. meso-2,3-butanediol dehydrogenase, EC 1.1.1.-
   NAD + meso-2,3-butanediol <=> acetoin + H+ + NADH  (cytosol)
   Genes: A0A1D8PDC5 or A0A1D8PSZ0 or A0A1D8PDC5
   Note: New rxns from databases curation (PR #304)